One subsystem of 245018.3 (emmamglass/ProbioticsAndWomensHealth), a genome-scale metabolic model of Anaerostipes hadrus: 70 reactions and 90 genes.
The model file names no subsystems; reactions are grouped by the subsystem or pathway that their identifiers have in BiGG, VMH, KEGG or MetaCyc, so a group may be only a fragment of its pathway.
Identifiers like bof:FQV39_14950 are KEGG genes, often of other species, which seem to stand in for this genome's matching genes.

- ATP -> cAMP + PPi + H+ in the cytosol. Adenylate Cyclase, Nucleus (EC 4.6.1.1), encoded by bof:FQV39_14950 or rhl:LPU83_pLPU83d0820 or mtun:MTUNDRAET4_3141 or rga:RGR602_CH00817 or emx:FKV68_21460 or aba:Acid345_2395 or cap:CLDAP_05270 or len:LEP3755_10520 or arp:NIES39_E02730 or ter:Tery_3412 or dar:Daro_1897 or lfs:HFV01_24045 or bprl:CL2_22560 or msl:Msil_1887 or hqi:H9L05_03445 or dsf:UWK_00157.
- H2O + cAMP -> AMP + H+ in the cytosol. Adenosine 3',5'-Phosphate 5'-Nucleotidohydrolase, Nucleus (EC 3.1.4.17, 3.1.4.53), encoded by bprl:CL2_22320 or ccoh:SAMEA4530647_0482 or nga:Ngar_c25140 or aalg:AREALGSMS7_03942.
- GTP -> cGMP + PPi + H+ in the cytosol. Guanylate Cyclase, Nucleus (EC 4.6.1.1, 4.6.1.2), encoded by bof:FQV39_14950 or rhl:LPU83_pLPU83d0820 or mtun:MTUNDRAET4_3141 or rga:RGR602_CH00817 or emx:FKV68_21460 or aba:Acid345_2395 or cap:CLDAP_05270 or len:LEP3755_10520 or arp:NIES39_E02730 or ter:Tery_3412 or dar:Daro_1897 or lfs:HFV01_24045 or bprl:CL2_22560 or msl:Msil_1887 or hqi:H9L05_03445 or dsf:UWK_00157.
- APS + PPi -> Sulfate + ATP in the cytosol. Sulfate Adenylyltransferase (EC 2.7.7.4), encoded by bprl:CL2_12040 or bra:BRADO1063 or gak:X907_0578 or bprl:CL2_12030 or cad:Curi_c25190 or brk:CWS35_01960 or ctyk:CTK_C12920 or aeh:Mlg_1260 or mtea:DK419_27425 or ttm:Tthe_1587 or mei:Msip34_1521.
- ATP + GTP <-> AMP + Guanosine 5'-triphosphate,3'-diphosphate + 2 H+ in the cytosol. Gtp Diphosphokinase (EC 2.7.6.5), encoded by bprl:CL2_16690 or lai:LAC30SC_07970 or bprl:CL2_30510 or fva:FV113G1_17550 or bprl:CL2_13910 or bprl:CL2_18890 or bprl:CL2_20030 or csh:Closa_3848.
- H2O + Guanosine 5'-triphosphate,3'-diphosphate -> Phosphate + H+ + Guanosine 3',5'-bis(diphosphate) in the cytosol. Guanosine-5'-Triphosphate,3'-Diphosphate Pyrophosphatase (EC 3.6.1.11, 3.6.1.40), encoded by tcm:HL41_06670.
- Guanosine 3',5'-bis(diphosphate) + H2O -> PPi + GDP in the cytosol. Guanosine-3',5'-bis(diphosphate) 3'-pyrophosphohydrolase (EC 3.1.7.2), encoded by bprl:CL2_13910 or csh:Closa_3848.
- H2O + AMP -> Adenosine + Phosphate in the cytosol. 5'-Nucleotidase (EC 3.1.3.5), encoded by gpa:GPA_27650 or bpro:PMF13cell1_04066 or pdh:B9T62_01610 or vcp:H9L18_06575 or bih:BIP78_1623.
- Phosphate + Adenosine <-> Adenine + Ribose 1-phosphate in the cytosol. Purine Nucleoside Phosphorylase (EC 2.4.2.1), encoded by rto:RTO_23420 or bprl:CL2_27960 or ols:Olsu_1422.
- Adenine + H2O + H+ <-> NH3 + HYXN in the cytosol. Adenine aminohydrolase (EC 3.5.4.2), encoded by bprl:CL2_20760.
- HYXN + Ribose 1-phosphate -> Phosphate + Inosine in the cytosol. Inosine:Phosphate Alpha-D-Ribosyltransferase (EC 2.4.2.1, 2.4.2.15), encoded by rto:RTO_23420 or bprl:CL2_27960 or ols:Olsu_1422.
- IMP + H2O <-> Inosine + Phosphate in the cytosol. 5'-AMP nucleotidase (EC 3.1.3.5, 3.1.3.99), encoded by gpa:GPA_27650 or bpro:PMF13cell1_04066 or pdh:B9T62_01610 or vcp:H9L18_06575 or bih:BIP78_1623.
- HYXN + deoxyribose-1-phosphate -> Deoxyinosine + Phosphate in the cytosol. Deoxyinosine:orthophosphate ribosyltransferase (EC 2.4.2.1, 2.4.2.4), encoded by rto:RTO_23420 or bprl:CL2_27960 or ols:Olsu_1422.
- H2O + NAD + HYXN <-> NADH + H+ + XAN in the cytosol. Hypoxanthine:Nad+ Oxidoreductase (EC 1.17.1.4), encoded by bce:BC3165.
- XAN + Ribose 1-phosphate -> Phosphate + Xanthosine in the cytosol. Xanthosine:Orthophosphate Ribosyltransferase (EC 2.4.2.-, 2.4.2.1), encoded by rto:RTO_23420 or bprl:CL2_27960 or ols:Olsu_1422.
- PRPP + XAN -> PPi + H+ + XMP in the cytosol. Xmp:Pyrophosphate Phosphoribosyltransferase (EC 2.4.2.22, 2.4.2.8), encoded by bprl:CL2_20300 or bprl:CL2_05820.
- XMP + H2O -> Xanthosine + Phosphate in the cytosol. Xanthosine 5'-Phosphate Phosphohydrolase (EC 3.1.3.5), encoded by gpa:GPA_27650 or bpro:PMF13cell1_04066 or pdh:B9T62_01610 or vcp:H9L18_06575 or bih:BIP78_1623.
- H2O + NAD + IMP <-> NADH + H+ + XMP in the cytosol. IMP dehydrogenase (EC 1.1.1.205), encoded by mka:MK1600 or bprl:CL2_08870.
- ATP + NH3 + XMP -> PPi + AMP + 3 H+ + GMP in the cytosol. Gmp Synthetase (EC 6.3.4.1, 6.3.5.2), encoded by blab:EYS05_04550.
- GMP + H2O <-> Guanosine + Phosphate in the cytosol. 5'-AMP nucleotidase (EC 3.1.3.5), encoded by gpa:GPA_27650 or bpro:PMF13cell1_04066 or pdh:B9T62_01610 or vcp:H9L18_06575 or bih:BIP78_1623.
- ATP + H+ + GMP <-> ADP + GDP in the cytosol. Guanylate Kinase (EC 2.7.4.8), encoded by bprl:CL2_30590.
- H2O + ATP + L-Glutamine + XMP -> PPi + AMP + L-Glutamate + 3 H+ + GMP in the cytosol. GMP synthase (EC 6.3.5.2), encoded by blab:EYS05_04550.
- H2O + NAD + XAN <-> Urate + NADH + H+ in the cytosol. Xanthine Dehydrogenase (EC 1.1.1.204, 1.17.1.4), encoded by bce:BC3165.
- NADH + O2 + H+ + Urate -> 5-Hydroxyisourate + H2O + NAD in the cytosol. Urate,Nadh:Oxygen Oxidoreductase (5-Hydroxyisourate Forming) (EC 1.14.13.113), encoded by kgy:EHF36_08190.
- PRPP + HYXN -> PPi + H+ + IMP in the cytosol. Hypoxanthine Phosphoribosyltransferase (EC 2.4.2.8), encoded by bprl:CL2_05820.
- GTP + L-Aspartate + IMP -> Phosphate + GDP + 2 H+ + Adenylosuccinate in the cytosol. ADENYLOSUCCINATE-SYNTHASE-RXN (EC 6.3.4.4), encoded by arf:AR1Y2_0775.
- Adenylosuccinate <-> AMP + Fumarate in the cytosol. 6-N-(1,2-dicarboxyethyl)AMP AMP-lyase (EC 4.3.2.2), encoded by arf:AR1Y2_0746.
- SAICAR <-> AICAR + Fumarate in the cytosol. 6-N-(1,2-Dicarboxyethyl)Amp Amp-Lyase (EC 4.3.2.2), encoded by arf:AR1Y2_0746.
- 10-Formyltetrahydrofolate + AICAR <-> FAICAR + Tetrahydrofolate in the cytosol. 10-Formyltetrahydrofolate:5'-phosphoribosyl-5-amino-4- (EC 2.1.2.3), encoded by bprl:CL2_09770.
- 10-Formyltetrahydrofolate + GAR <-> H+ + Tetrahydrofolate + N-Formyl-GAR in the cytosol. Phosphoribosylglycinamide Formyltransferase (EC 2.1.2.2), encoded by bprl:CL2_17680.
- N-Formyl-GAR + H2O + ATP + L-Glutamine -> 5'-Phosphoribosylformylglycinamidine + ADP + Phosphate + L-Glutamate + H+ in the cytosol. Phosphoribosylformylglycinamidine Synthase (EC 6.3.5.3), encoded by bprl:CL2_08640.
- ATP + 5'-Phosphoribosylformylglycinamidine <-> AIR + ADP + Phosphate + H+ in the cytosol. Phosphoribosylformylglycinamidine Cyclo-Ligase (EC 6.3.3.1), encoded by bprl:CL2_17670 or clt:CM240_2724 or bpro:PMF13cell1_05378 or erm:EYR00_11420.
- FAICAR -> H2O + IMP in the cytosol. IMP 1,2-hydrolase (decyclizing) (EC 2.1.2.3, 3.5.4.10), encoded by bprl:CL2_09770 or bprl:CL2_09760.
- Adenine + deoxyribose-1-phosphate -> Phosphate + Deoxyadenosine in the cytosol. Deoxyadenosine:orthophosphate ribosyltransferase (EC 2.4.2.1), encoded by rto:RTO_23420 or bprl:CL2_27960 or ols:Olsu_1422.
- PRPP + Adenine -> PPi + AMP + H+ in the cytosol. ADENPRIBOSYLTRAN-RXN (EC 2.4.2.7, 2.4.2.8), encoded by bprl:CL2_05820.
- Guanine + Ribose 1-phosphate -> Phosphate + Guanosine in the cytosol. Purine Nucleoside Phosphorylase (EC 2.4.2.1, 2.4.2.15), encoded by rto:RTO_23420 or bprl:CL2_27960 or ols:Olsu_1422.
- dAMP + H2O -> Deoxyadenosine + Phosphate in the cytosol. 2'-Deoxyadenosine 5'-monophosphate phosphohydrolase (EC 3.1.3.5), encoded by gpa:GPA_27650 or bpro:PMF13cell1_04066 or pdh:B9T62_01610 or vcp:H9L18_06575 or bih:BIP78_1623.
- H2O + ATP -> ADP + Phosphate + H+ in the cytosol. 3.6.4.9-RXN (EC 3.6.1.15, 3.6.1.3, 3.6.1.5), encoded by bprl:CL2_15760 or clc:Calla_0155 or aaxa:NCTC10138_00241 or acac:EYQ97_08600 or drm:Dred_2982 or dvl:Dvul_0060 or csc:Csac_0225.
- ATP + APS <-> 3-phosphoadenylylsulfate + ADP + H+ in the cytosol. Adenylylsulfate Kinase (EC 2.7.1.25), encoded by bra:BRADO1063 or gak:X907_0578 or cad:Curi_c25190 or brk:CWS35_01960 or ctyk:CTK_C12920.
- 5'-Phosphoribosyl-4-carboxy-5-aminoimidazole -> 5-phosphoribosyl-5-carboxyaminoimidazole + H+ in the cytosol. 5-carboxyamino-1-(5-phospho-D-ribosyl)imidazole carboxymutase (EC 5.4.99.18), encoded by bprl:CL2_17650.
- GDP + Phosphoenolpyruvate + H+ <-> Pyruvate + GTP in the cytosol. GTP:pyruvate 2-O-phosphotransferase (EC 2.7.1.40), encoded by bprl:CL2_19430 or bprl:CL2_08100.
- dGDP + Phosphoenolpyruvate + H+ <-> dGTP + Pyruvate in the cytosol. dATP:pyruvate O2-phosphotransferase (EC 2.7.1.40), encoded by bprl:CL2_19430 or bprl:CL2_08100.
- dADP + Phosphoenolpyruvate + H+ <-> dATP + Pyruvate in the cytosol. dATP:pyruvate 2-O-phosphotransferase (EC 2.7.1.40), encoded by bprl:CL2_19430 or bprl:CL2_08100.
- H2O + dGTP <-> Deoxyguanosine + H+ + Triphosphate in the cytosol. dGTP triphosphohydrolase (EC 3.1.5.1), encoded by bprl:CL2_30630.
- H2O + dGTP -> PPi + 2 H+ + dGMP in the cytosol. 2'-Deoxyguanosine 5'-triphosphate diphosphohydrolase (EC 3.6.1.-, 3.6.1.19), encoded by bprl:CL2_28760 or ntr:B0W44_04475.
- dGMP + H2O -> Deoxyguanosine + Phosphate in the cytosol. 2'-Deoxyguanosine 5'-monophosphate phosphohydrolase (EC 3.1.3.5), encoded by gpa:GPA_27650 or bpro:PMF13cell1_04066 or pdh:B9T62_01610 or vcp:H9L18_06575 or bih:BIP78_1623.
- ATP + H+ + dGMP <-> ADP + dGDP in the cytosol. Dgmp Phosphotransferase (EC 2.7.4.12, 2.7.4.8), encoded by bprl:CL2_30590.
- GDP + trdrd <-> H2O + dGDP + trdox in the cytosol. 2'-Deoxyguanosine 5'-diphosphate:oxidized-thioredoxin (EC 1.17.4.1), encoded by mmb:Mmol_1920 or sox:TM7x_00225.
- ADP + trdrd <-> H2O + dADP + trdox in the cytosol. 2'-Deoxyadenosine 5'-diphosphate:oxidized-thioredoxin (EC 1.17.4.1), encoded by mmb:Mmol_1920 or sox:TM7x_00225.
- ATP + H+ + dAMP <-> ADP + dADP in the cytosol. Atp:Damp Phosphotransferase (EC 2.7.4.11, 2.7.4.3), encoded by bprl:CL2_06280.
- ATP + L-Aspartate + 5'-Phosphoribosyl-4-carboxy-5-aminoimidazole -> ADP + Phosphate + 2 H+ + SAICAR in the cytosol. Phosphoribosylaminoimidazole-Succinocarboxamide Synthetase (EC 6.3.2.6), encoded by bprl:CL2_25020.
- ADPribose + H2O -> AMP + 2 H+ + ribose-5-phosphate in the cytosol. Adp-Ribose Pyrophosphatase (EC 3.6.1.-, 3.6.1.13, 3.6.1.21), encoded by bprl:CL2_26630 or bprl:CL2_31050.
- 2',3'-Cyclic GMP + H2O <-> Gp + H+ in the cytosol. 2',3'-Cyclic GMP 3'-nucleotidohydrolase (EC 3.1.4.16), encoded by vcp:H9L18_06575.
- H2O + Gp -> Phosphate + Guanosine in the cytosol. 3'-nucleotidase (GMP) (EC 3.1.3.6), encoded by vcp:H9L18_06575.
- 2',3'-Cyclic AMP + H2O <-> 3'-AMP + H+ in the cytosol. 2',3'-Cyclic AMP 3'-nucleotidohydrolase (EC 3.1.4.16), encoded by vcp:H9L18_06575.
- H2O + 3'-AMP -> Phosphate + Adenosine in the cytosol. 3'-Adenosine monophosphate phosphohydrolase (EC 3.1.3.6), encoded by vcp:H9L18_06575.
- H2O + L-Glutamine + PRPP -> 5-Phosphoribosylamine + PPi + L-Glutamate + H+ in the cytosol. Glutamine Ribosylpyrophosphate 5-Phosphate Amidotransferase (EC 2.4.2.14), encoded by bprl:CL2_27320.
- ATP + Glycine + 5-Phosphoribosylamine -> GAR + ADP + Phosphate + H+ in the cytosol. Phosphoribosylglycinamide Synthetase (EC 6.3.4.13), encoded by bprl:CL2_17690.
- XppppX + H2O -> XTP + H+ + XMP in the cytosol. P1,P4-Bis(5'-nucleosyl)-tetraphosphate nucleotidohydrolase (EC 3.6.1.17), encoded by mhyv:MHSN_02355.
- XTP + H2O -> PPi + 2 H+ + XMP in the cytosol. XTP pyrophosphohydrolase (EC 3.6.1.-, 3.6.1.19, 3.6.1.66), encoded by bprl:CL2_28760 or ntr:B0W44_04475.
- GppppG + H2O -> GTP + H+ + GMP in the cytosol. Bis(5'-Nucleosyl)-Tetraphosphatase (Asymmetrical) (EC 3.6.1.17), encoded by mhyv:MHSN_02355.
- Guanine + deoxyribose-1-phosphate -> Phosphate + Deoxyguanosine in the cytosol. Deoxyguanosine:orthophosphate ribosyltransferase (EC 2.4.2.1, 2.4.2.4), encoded by rto:RTO_23420 or bprl:CL2_27960 or ols:Olsu_1422.
- ATP + APS -> Sulfate + H+ + AppppA in the cytosol. APS:ATP adenylyltransferase (EC 2.7.7.53), encoded by mmal:CKJ54_13250.
- AppppA + H2O <-> ATP + AMP + H+ in the cytosol. P1,P4-Bis(5'-Adenosyl)-Tetraphosphate Adenylohydrolase (EC 3.6.1.17, 3.6.1.61), encoded by mhyv:MHSN_02355.
- ATP + ADP -> Phosphate + H+ + AppppA in the cytosol. ADP:ATP adenylyltransferase (EC 2.7.7.53), encoded by mmal:CKJ54_13250.
- dITP + H2O -> dIMP + PPi + 2 H+ in the cytosol. 2'-Deoxyinosine-5'-triphosphate pyrophosphohydrolase (EC 3.6.1.-, 3.6.1.19), encoded by bprl:CL2_28760 or ntr:B0W44_04475.
- H2O + GTP -> PPi + 2 H+ + GMP in the cytosol. GTP diphosphohydrolase (diphosphate-forming) (EC 3.6.1.19, 3.6.1.8), encoded by bprl:CL2_28760 or ntr:B0W44_04475.
- H2O + ITP -> PPi + 2 H+ + IMP in the cytosol. Inosine 5'-triphosphate pyrophosphohydrolase (EC 3.6.1.-, 3.6.1.19, 3.6.1.8), encoded by bprl:CL2_28760 or ntr:B0W44_04475.
- PRPP + Guanine -> PPi + H+ + GMP in the cytosol. Diphosphate 5-Phospho-Alpha-D-Ribosyltransferase (EC 2.4.2.22, 2.4.2.7, 2.4.2.8), encoded by bprl:CL2_20300 or bprl:CL2_05820.
- ATP + AMP + H+ <-> 2 ADP in the cytosol. Adenylokinase (EC 2.7.4.3), encoded by bprl:CL2_06280.

Genes: bof:FQV39_14950, rhl:LPU83_pLPU83d0820, mtun:MTUNDRAET4_3141, rga:RGR602_CH00817, emx:FKV68_21460, aba:Acid345_2395, cap:CLDAP_05270, len:LEP3755_10520, arp:NIES39_E02730, ter:Tery_3412, dar:Daro_1897, lfs:HFV01_24045, bprl:CL2_22560, msl:Msil_1887, hqi:H9L05_03445, dsf:UWK_00157, bprl:CL2_20760, bprl:CL2_12040, bra:BRADO1063, gak:X907_0578, bprl:CL2_12030, cad:Curi_c25190, brk:CWS35_01960, ctyk:CTK_C12920, aeh:Mlg_1260, mtea:DK419_27425, ttm:Tthe_1587, mei:Msip34_1521, bprl:CL2_16690, lai:LAC30SC_07970, bprl:CL2_30510, fva:FV113G1_17550, bprl:CL2_13910, bprl:CL2_18890, bprl:CL2_20030, csh:Closa_3848, gpa:GPA_27650, bpro:PMF13cell1_04066, pdh:B9T62_01610, vcp:H9L18_06575, bih:BIP78_1623, bprl:CL2_15760, clc:Calla_0155, aaxa:NCTC10138_00241, acac:EYQ97_08600, drm:Dred_2982, dvl:Dvul_0060, csc:Csac_0225, arf:AR1Y2_0746, bprl:CL2_09770, bprl:CL2_09760, bprl:CL2_17650, bprl:CL2_19430, bprl:CL2_08100, bprl:CL2_25020, bprl:CL2_26630, bprl:CL2_31050, bprl:CL2_22320, ccoh:SAMEA4530647_0482, nga:Ngar_c25140, aalg:AREALGSMS7_03942, bprl:CL2_27320, mhyv:MHSN_02355, bprl:CL2_08640, mmb:Mmol_1920, sox:TM7x_00225, mka:MK1600, bprl:CL2_08870, bprl:CL2_17670, clt:CM240_2724, bpro:PMF13cell1_05378, erm:EYR00_11420, rto:RTO_23420, bprl:CL2_27960, ols:Olsu_1422, mmal:CKJ54_13250, bprl:CL2_30630, bprl:CL2_28760, ntr:B0W44_04475, bprl:CL2_17690, bprl:CL2_30590, tcm:HL41_06670, blab:EYS05_04550, bprl:CL2_20300, bprl:CL2_05820, bce:BC3165, bprl:CL2_06280, kgy:EHF36_08190, bprl:CL2_17680, arf:AR1Y2_0775

Subsystem: Purine metabolism